Liners_draftGEM_v4 (V-Varga/Vaginomics__GEMs_MCMM): Pantothenate and CoA biosynthesis
Organism: an organism or community that the file does not name
9 reactions and 10 genes.

1. CoA apo acyl carrier protein pantetheinephosphotransferase, EC 2.7.8.7, 2.7.8.-
   CoA + Apo acyl carrier protein <-> Adenosine 3 5 bisphosphate + Acyl carrier protein  (system)
   Genes: GYK47_06400
   Note: Included by getKEGGModelForOrganism (without HMMs)

2. ATP pantothenate 4 phosphotransferase, EC 2.7.1.33, 2.7.1.34
   ATP + Pantetheine <-> ADP + Pantetheine 4 phosphate  (system)
   Genes: GYK47_04810 or Liners_WP_164785685.1
   Note: Included by getKEGGModelForOrganism (without HMMs)

3. ATP pantetheine 4 phosphate adenylyltransferase, EC 2.7.7.3
   ATP + Pantetheine 4 phosphate <-> Diphosphate + Dephospho_CoA  (system)
   Genes: GYK47_02385 or Liners_WP_006730720.1
   Note: Included by getKEGGModelForOrganism (without HMMs)

4. ATP dephospho CoA 3 phosphotransferase, EC 2.7.1.24
   ATP + Dephospho_CoA <-> ADP + CoA  (system)
   Genes: GYK47_01425 or Liners_WP_006735079.1
   Note: Included by getKEGGModelForOrganism (without HMMs)

5. N R 4 Phosphopantothenoyl L cysteine carboxy lyase, EC 4.1.1.36
   R 4 Phosphopantothenoyl L cysteine <-> CO2 + Pantetheine 4 phosphate  (system)
   Genes: GYK47_06505 or Liners_WP_164785898.1
   Note: Included by getKEGGModelForOrganism (without HMMs)

6. ATP pantothenate 4 phosphotransferase, EC 2.7.1.33
   ATP + N R Pantothenoyl L cysteine -> ADP + R 4 Phosphopantothenoyl L cysteine  (system)
   Genes: GYK47_04810 or Liners_WP_164785685.1
   Note: Included by getKEGGModelForOrganism (without HMMs)

7. R 4 phosphopantothenate L cysteine ligase, EC 6.3.2.5
   CTP + L_Cysteine + D 4 Phosphopantothenate <-> Diphosphate + CMP + R 4 Phosphopantothenoyl L cysteine  (system)
   Genes: GYK47_06505 or Liners_WP_164785898.1
   Note: Included by getKEGGModelForOrganism (without HMMs)

8. R Pantoate beta alanine ligase AMP forming, EC 6.3.2.1
   ATP + beta_Alanine + R Pantoate <-> Diphosphate + AMP + Pantothenate  (system)
   Genes: Liners_WP_006729983.1
   Note: Included by getKEGGModelForOrganism (using HMMs)

9. ATP pantothenate 4 phosphotransferase, EC 2.7.1.33
   ATP + Pantothenate <-> ADP + D 4 Phosphopantothenate  (system)
   Genes: GYK47_04810 or Liners_WP_164785685.1
   Note: Included by getKEGGModelForOrganism (without HMMs)